AGORA2 Enterococcus faecalis B594: Glutamate metabolism
Organism: Enterococcus faecalis B594
6 reactions and 6 genes.

- D-Glutamate <-> L-glutamate in the cytosol. glutamate racemase (EC 5.1.1.3), encoded by 1157365.3.1088.peg.
- 2-Oxoglutarate + L-alanine <-> L-glutamate + Pyruvate in the cytosol. L-Alanine Transaminase (EC 2.6.1.2), encoded by 1157365.3.1271.peg.
- ATP + L-glutamate + Ammonium -> ADP + L-glutamine + H+ + phosphate in the cytosol. Glutamine Synthetase (EC 6.3.1.2), encoded by 1157365.3.2074_18.peg.
- 2 L-glutamate + NADP+ <-> 2-Oxoglutarate + L-glutamine + H+ + NADPH in the cytosol. L-Glutamate:NADP+ oxidoreductase (transaminating) (EC 1.4.1.13), encoded by (SAW_RS15920 or SAW_RS16020) and unknown gene.
- 2-Oxoglutarate + L-glutamine + H+ + NADH -> 2 L-glutamate + NAD+ in the cytosol. glutamate synthase (NADH2) (EC 1.4.1.13), encoded by 1157365.3.2364_2.peg.
- 1-Pyrroline-5-carboxylate + 2 H2O + NAD+ -> L-glutamate + H+ + NADH in the cytosol. 1-pyrroline-5-carboxylate dehydrogenase (EC 1.5.1.12), no gene assigned.

Genes: 1157365.3.1271.peg, 1157365.3.2074_18.peg, SAW_RS15920, SAW_RS16020, 1157365.3.1088.peg, 1157365.3.2364_2.peg